retinoate biosynthesis I in Roseicyclus elongatus
Subsystem of Roseibacterium-elongatum (paromita98/RECONSTRUCTION-OF-GENOME-SCALE-METABOLIC-MODEL), a genome-scale metabolic model of Roseicyclus elongatus. It holds 3 reactions and 6 genes.

- NAD + Retinol ⇌ H+ + NADH + Retinal in the cytosol. Retinol:NAD+ oxidoreductase (EC 1.1.1.105), encoded by NZ_CP004372_1_1499462_1498662.
- H2O + NAD + Retinal ⇌ 2 H+ + NADH + Tretin M in the cytosol. retinal:NAD+ oxidoreductase (EC 1.2.1.36), encoded by NZ_CP004372_1_1262262_1260847 or NZ_CP004372_1_2198519_2197092 or NZ_CP004372_1_3537424_3536006 or NZ_CP004372_1_561563_560139 or NZ_CP004372_1_776110_774680.
- H2O + NAD + 9-cis-Retinal ⇌ 2 H+ + NADH + 9-cis-Retinoic acid in the cytosol. retinal:NAD+ oxidoreductase (EC 1.2.1.36), encoded by NZ_CP004372_1_1262262_1260847 or NZ_CP004372_1_2198519_2197092 or NZ_CP004372_1_3537424_3536006 or NZ_CP004372_1_561563_560139 or NZ_CP004372_1_776110_774680.